Transport in Mucilaginibacter auburnensis
Subsystem of 1457233.0 (lanl/friendlyNets), a genome-scale metabolic model of Mucilaginibacter auburnensis. It holds 89 reactions and 75 genes.
The model file names no subsystems; reactions are grouped by the subsystem or pathway that their identifiers have in BiGG, VMH, KEGG or MetaCyc, so a group may be only a fragment of its pathway.

- H+ [extracellular space] + Adenosine [extracellular space] ⇌ Adenosine [cytosol] + H+ [cytosol]. ADNt2r, encoded by WP_100341005.1.
- Fumarate [extracellular space] + H+ [extracellular space] ⇌ Fumarate [cytosol] + H+ [cytosol]. Transport of dicarboxylates, extracellular (EC 2.A.56.-.-), encoded by WP_100341317.1 or WP_100340990.1.
- Nitrite [extracellular space] + H+ [extracellular space] ⇌ Nitrite [cytosol] + H+ [cytosol]. nitrite transport in via proton symport, reversible, encoded by WP_100341298.1.
- Nitrate [cytosol] + 2 H+ [cytosol] + Menaquinol 8 [cytosol] ⇌ H2O [cytosol] + 2 H+ [extracellular space] + Nitrite [cytosol] + Menaquinone 8 [cytosol]. Nitrate reductase (Menaquinol-8) (periplasm), encoded by WP_100340039.1 or WP_100340036.1.
- Cytochrome-C-red [cytosol] + 3 H+ [extracellular space] + Nitrate [cytosol] ⇌ Cytochrome-C-ox [cytosol] + H2O [cytosol] + Nitrite [cytosol]. Nitrate reductase cytochrome-c type (2 protons translocated), encoded by WP_100340039.1 or WP_100340037.1 or WP_100340036.1.
- H2 [cytosol] + Ubiquinone-8 [cytosol] + 2 H+ [cytosol] → Ubiquinol-8 [cytosol] + 2 H+ [extracellular space]. hydrogenase (ubiquinone-8: 2 protons) (periplasm) (EC 1.18.99.1), encoded by WP_100341067.1.
- Succinate [extracellular space] + H+ [extracellular space] ⇌ Succinate [cytosol] + H+ [cytosol]. Transport of succinate, extracellular (EC 2.A.56.-.-), encoded by WP_100341317.1 or WP_100340990.1 or WP_100340973.1.
- Pb [cytosol] + H2O [cytosol] + ATP [cytosol] → Pb [extracellular space] + ADP [cytosol] + Phosphate [cytosol] + H+ [cytosol]. Lead (Pb+2) ABC transporter, encoded by WP_100341154.1.
- L-alanylglycine [extracellular space] + H2O [cytosol] + ATP [cytosol] → L-alanylglycine [cytosol] + ADP [cytosol] + Phosphate [cytosol] + H+ [cytosol]. oligopeptide-transporting ATPase (EC 3.6.3.23, 3.A.1.5.-), encoded by WP_100342470.1.
- Deoxyuridine [extracellular space] + H+ [extracellular space] ⇌ Deoxyuridine [cytosol] + H+ [cytosol]. deoxyuridine transport in via proton symport (periplasm), encoded by WP_100341005.1.
- ala-L-Thr-L [extracellular space] + H2O [cytosol] + ATP [cytosol] → ala-L-Thr-L [cytosol] + ADP [cytosol] + Phosphate [cytosol] + H+ [cytosol]. Dipeptide transport via ABC system (ala-thr) (EC 3.A.1.5.-), encoded by WP_100342470.1.
- PPi [cytosol] + H+ [cytosol] → PPi [extracellular space] + H+ [extracellular space]. phosphate ABC transporter permease protein, encoded by WP_100342505.1.
- ala-L-glu-L [extracellular space] + H2O [cytosol] + ATP [cytosol] → ala-L-glu-L [cytosol] + ADP [cytosol] + Phosphate [cytosol] + H+ [cytosol]. Dipeptide transport via ABC system (ala-glu) (EC 3.A.1.5.-), encoded by WP_100342470.1.
- Cd2+ [cytosol] + H2O [cytosol] + ATP [cytosol] → Cd2+ [extracellular space] + ADP [cytosol] + Phosphate [cytosol] + H+ [cytosol]. Cadmium-translocating P-type ATPase (EC 3.6.3.3, 3.6.3.46, 3.A.3.-.-), encoded by WP_100341154.1.
- H+ [extracellular space] + K+ [extracellular space] + Cd2+ [cytosol] ⇌ H+ [cytosol] + K+ [cytosol] + Cd2+ [extracellular space]. cadminum transport out via antiport, encoded by WP_100341805.1.
- Inosine [extracellular space] + H+ [extracellular space] ⇌ H+ [cytosol] + Inosine [cytosol]. INSt2r, encoded by WP_100341005.1.
- Cytidine [extracellular space] + H+ [extracellular space] ⇌ H+ [cytosol] + Cytidine [cytosol]. Transport of cytidine, extracellular, encoded by WP_100341005.1.
- Thymidine [extracellular space] + H+ [extracellular space] ⇌ Thymidine [cytosol] + H+ [cytosol]. Transport of thymidine, extracellular, encoded by WP_100341005.1.
- Cys-Gly [extracellular space] + H2O [cytosol] + ATP [cytosol] → Cys-Gly [cytosol] + ADP [cytosol] + Phosphate [cytosol] + H+ [cytosol]. oligopeptide-transporting ATPase (EC 3.6.3.23, 3.A.1.5.-), encoded by WP_100342470.1 or WP_100342804.1 or WP_100342696.1 or WP_100341259.1.
- GLCN [extracellular space] + H+ [extracellular space] ⇌ H+ [cytosol] + GLCN [cytosol]. D-gluconate transport via proton symport, reversible, encoded by WP_100339415.1.
- NH3 [extracellular space] ⇌ NH3 [cytosol]. Ammonia transport via diffusion, encoded by WP_100342790.1 or WP_100340674.1.
- K+ [extracellular space] + H+ [extracellular space] ⇌ K+ [cytosol] + H+ [cytosol]. potassium irreversible transport via proton symporter (EC 2.A.37.-.-), encoded by WP_100340384.1.
- Nicotinamide ribonucleotide [extracellular space] ⇌ Nicotinamide ribonucleotide [cytosol]. NMN permease (periplasm), encoded by WP_100342744.1.
- Gly-Met [extracellular space] + H2O [cytosol] + ATP [cytosol] → Gly-Met [cytosol] + ADP [cytosol] + Phosphate [cytosol] + H+ [cytosol]. oligopeptide-transporting ATPase (EC 3.6.3.23, 3.A.1.5.-), encoded by WP_100342470.1.
- Phosphate [extracellular space] + H2O [cytosol] + ATP [cytosol] → ADP [cytosol] + 2 Phosphate [cytosol] + H+ [cytosol]. phosphate-transporting ATPase (EC 3.6.3.27, 3.A.1.7.-, 7.3.2.1), encoded by WP_100341587.1 or WP_100340813.1 or WP_100341593.1 or WP_100340440.1.
- 0.5 O2 [cytosol] + 2.5 H+ [cytosol] + Ubiquinol-8 [cytosol] → H2O [cytosol] + 2.5 H+ [extracellular space] + Ubiquinone-8 [cytosol]. cytochrome oxidase bo3 (ubiquinol-8: 2.5 protons), encoded by WP_100339804.1 or (WP_100341066.1 and WP_100341067.1).
- Deoxyadenosine [extracellular space] + H+ [extracellular space] ⇌ Deoxyadenosine [cytosol] + H+ [cytosol]. Transport of deoxyadenosine, extracellular, encoded by WP_100341005.1.
- Uridine [extracellular space] + H+ [extracellular space] ⇌ H+ [cytosol] + Uridine [cytosol]. Uridine permease, encoded by WP_100341005.1.
- ala-L-asp-L [extracellular space] + H2O [cytosol] + ATP [cytosol] → ala-L-asp-L [cytosol] + ADP [cytosol] + Phosphate [cytosol] + H+ [cytosol]. oligopeptide-transporting ATPase (EC 3.6.3.23, 3.A.1.5.-), encoded by WP_100342470.1.
- Deoxycytidine [extracellular space] + H+ [extracellular space] ⇌ H+ [cytosol] + Deoxycytidine [cytosol]. Transport of deoxycytidine, extracellular, encoded by WP_100341005.1.
- Gly-Phe [extracellular space] + H2O [cytosol] + ATP [cytosol] → ADP [cytosol] + Phosphate [cytosol] + H+ [cytosol] + Gly-Phe [cytosol]. Gly-Phe ABC transporters (EC 3.A.1.5.-), encoded by WP_100342470.1.
- Acetate [extracellular space] + H+ [extracellular space] ⇌ Acetate [cytosol] + H+ [cytosol]. acetate reversible transport via proton symport (EC 2.A.1.13.-), encoded by WP_100340973.1.
- Gly-Cys [extracellular space] + H2O [cytosol] + ATP [cytosol] → ADP [cytosol] + Phosphate [cytosol] + H+ [cytosol] + Gly-Cys [cytosol]. Gly-Cys ABC transporters (EC 3.A.1.5.-), encoded by WP_100340999.1 or WP_100342470.1.
- Deoxyguanosine [extracellular space] + H+ [extracellular space] ⇌ H+ [cytosol] + Deoxyguanosine [cytosol]. deoxyguanosine transport in via proton symport (periplasm), encoded by WP_100341005.1.
- Glucuronate [extracellular space] + H+ [extracellular space] ⇌ Glucuronate [cytosol] + H+ [cytosol]. D-glucuronate transport via proton symport, reversible (EC 2.A.1.14.-), encoded by WP_100341002.1.
- NADH [cytosol] + 4.5 H+ [cytosol] + Ubiquinone-8 [cytosol] ⇌ NAD [cytosol] + 3.5 H+ [extracellular space] + Ubiquinol-8 [cytosol]. NADH dehydrogenase (ubiquinone-8 & 3.5 protons) (EC 1.6.5.3), encoded by (WP_100339986.1 or WP_100340447.1) and (WP_100339996.1 or WP_100340672.1) and (WP_100339984.1 or WP_100340457.1) and (WP_100339991.1 or WP_100340667.1) and (WP_100340446.1 or WP_100339987.1) and WP_100339989.1 and (WP_100340456.1 or WP_100339985.1) and (WP_100339993.1 or WP_100340669.1) and WP_100339994.1 and (WP_100340673.1 or WP_100339997.1) and (WP_100339675.1 or WP_100339992.1 or WP_100340668.1) and WP_100339988.1 and (WP_100339995.1 or WP_245856895.1) and WP_100339990.1.
- Gly-Gln [extracellular space] + H2O [cytosol] + ATP [cytosol] → ADP [cytosol] + Phosphate [cytosol] + H+ [cytosol] + Gly-Gln [cytosol]. oligopeptide-transporting ATPase (EC 3.6.3.23, 3.A.1.5.-), encoded by WP_100342470.1.
- Deoxyinosine [extracellular space] + H+ [extracellular space] ⇌ Deoxyinosine [cytosol] + H+ [cytosol]. deoxyinosine transport in via proton symport (periplasm), encoded by WP_100341005.1.
- L-Arabinose [extracellular space] + H2O [cytosol] + ATP [cytosol] → ADP [cytosol] + Phosphate [cytosol] + H+ [cytosol] + L-Arabinose [cytosol]. L-arabinose transport via ABC system, encoded by WP_100340145.1.
- Amylotriose [extracellular space] + H2O [cytosol] + ATP [cytosol] → Amylotriose [cytosol] + ADP [cytosol] + Phosphate [cytosol] + H+ [cytosol]. ATP phosphohydrolase (disaccharide-importing) (EC 3.6.3.18), encoded by WP_100340145.1.
- D-Galacturonate [extracellular space] + H+ [extracellular space] ⇌ H+ [cytosol] + D-Galacturonate [cytosol]. D-galacturonate transport via proton symport, reversible (EC 2.A.1.14.-), encoded by WP_100341002.1.
- Heme [extracellular space] + H2O [cytosol] + ATP [cytosol] → ADP [cytosol] + Phosphate [cytosol] + Heme [cytosol] + H+ [cytosol]. Heme transport via ABC system, encoded by WP_100342839.1 or WP_100341760.1.
- H2O [cytosol] + ATP [cytosol] + K+ [extracellular space] → ADP [cytosol] + Phosphate [cytosol] + H+ [cytosol] + K+ [cytosol]. K(+)-importing ATPase (EC 3.6.3.10, 3.6.3.12, 7.2.2.d), encoded by WP_100339370.1 or WP_100339371.1 or WP_100339369.1.
- Fe2+ [cytosol] ⇌ Fe2+ [extracellular space]. iron (II) transport via diffusion (extracellular to periplasm), encoded by WP_100339736.1.
- Maltose [extracellular space] + H2O [cytosol] + ATP [cytosol] → ADP [cytosol] + Phosphate [cytosol] + H+ [cytosol] + Maltose [cytosol]. Maltose-ABC transport (EC 3.6.3.18, 3.6.3.19, 3.A.1.1.-), encoded by WP_100340145.1 or WP_100340145.1.
- Phosphate [cytosol] + H+ [cytosol] → Phosphate [extracellular space] + H+ [extracellular space]. Inorganic phosphate transporter (EC 2.A.20.-.-), encoded by WP_100342505.1.
- Zn2+ [cytosol] + H+ [extracellular space] + K+ [extracellular space] ⇌ Zn2+ [extracellular space] + H+ [cytosol] + K+ [cytosol]. ZN2t4, encoded by WP_100341805.1.
- Gly-Tyr [extracellular space] + H2O [cytosol] + ATP [cytosol] → ADP [cytosol] + Phosphate [cytosol] + H+ [cytosol] + Gly-Tyr [cytosol]. Gly-Try ABC transporters (EC 3.A.1.5.-), encoded by WP_100342470.1.
- Na+ [extracellular space] + H+ [cytosol] ⇌ Na+ [cytosol] + H+ [extracellular space]. Proton sodium antiport, encoded by WP_100340964.1 or WP_100340021.1 or WP_100339661.1 or WP_100339661.1.
- Mn2+ [extracellular space] + H+ [extracellular space] → Mn2+ [cytosol] + H+ [cytosol]. manganese transport in via proton symport (EC 2.A.55.-.-), encoded by WP_100340410.1.
- Co2+ [cytosol] ⇌ Co2+ [extracellular space]. cobalt (Co+2) transport via diffusion (extracellular to periplasm), encoded by WP_245856999.1.
- Guanosine [extracellular space] + H+ [extracellular space] ⇌ H+ [cytosol] + Guanosine [cytosol]. Guanosine ion-coupled transport, encoded by WP_100341005.1.
- Cl- [cytosol] ⇌ Cl- [extracellular space]. chloride (Cl-1) transport via diffusion (extracellular to periplasm), encoded by WP_100341895.1 or WP_100341895.1.
- 2-Oxoglutarate [extracellular space] + H+ [extracellular space] ⇌ 2-Oxoglutarate [cytosol] + H+ [cytosol]. Transport of a-ketoglutarate, extracellular (EC 2.A.1.6.-), encoded by WP_100342206.1.
- Hg2+ [cytosol] + H2O [cytosol] + ATP [cytosol] → Hg2+ [extracellular space] + ADP [cytosol] + Phosphate [cytosol] + H+ [cytosol]. Mercury (Hg+2) ABC transporter (periplasm), encoded by WP_100341154.1.
- Ala-Leu [extracellular space] + H2O [cytosol] + ATP [cytosol] → ADP [cytosol] + Phosphate [cytosol] + H+ [cytosol] + Ala-Leu [cytosol]. oligopeptide-transporting ATPase (EC 3.6.3.23, 3.A.1.5.-), encoded by WP_100342470.1.
- Aminoethanol [extracellular space] + H+ [extracellular space] ⇌ H+ [cytosol] + Aminoethanol [cytosol]. ethanolamine transport in/out via proton symport (EC 2.A.3.5.-), encoded by WP_100341838.1.
- D-Malate [extracellular space] + H+ [extracellular space] ⇌ D-Malate [cytosol] + H+ [cytosol]. D-malate transport in via proton symport, encoded by WP_100341317.1 or WP_100340990.1.
- gly-asp-L [extracellular space] + H2O [cytosol] + ATP [cytosol] → ADP [cytosol] + Phosphate [cytosol] + H+ [cytosol] + gly-asp-L [cytosol]. oligopeptide-transporting ATPase (EC 3.6.3.23), encoded by WP_100342470.1.
- Nitrate [extracellular space] + H+ [extracellular space] ⇌ H+ [cytosol] + Nitrate [cytosol]. nitrate transport in via proton symport, encoded by WP_100341298.1.
- 2 H+ [cytosol] + Nitrate [cytosol] + Ubiquinol-8 [cytosol] → H2O [cytosol] + 2 H+ [extracellular space] + Nitrite [cytosol] + Ubiquinone-8 [cytosol]. Nitrate reductase (Ubiquinol-8) (periplasm) (EC 1.7.99.4), encoded by WP_100340039.1.
- 0.5 O2 [cytosol] + 2 H+ [cytosol] + Menaquinol 8 [cytosol] → H2O [cytosol] + 2 H+ [extracellular space] + Menaquinone 8 [cytosol]. cytochrome oxidase bd (menaquinol-8: 2 protons) (periplasm), encoded by WP_100341066.1 or WP_100341067.1 or WP_100339804.1.
- gly-pro-L [extracellular space] + H2O [cytosol] + ATP [cytosol] → ADP [cytosol] + Phosphate [cytosol] + H+ [cytosol] + gly-pro-L [cytosol]. Dipeptide transport via ABC system (gly-pro-L) (EC 3.A.1.5.-), encoded by WP_100342470.1.
- L-Fucose [extracellular space] + H+ [extracellular space] ⇌ L-Fucose [cytosol] + H+ [cytosol]. L-fucose transport via proton symport, encoded by WP_100339383.1.
- Sulfate [extracellular space] + H+ [extracellular space] ⇌ Sulfate [cytosol] + H+ [cytosol]. sulfate transport in via proton symport (EC 2.A.53.-.-), encoded by WP_100342751.1.
- Maltohexaose [extracellular space] + H2O [cytosol] + ATP [cytosol] → ADP [cytosol] + Phosphate [cytosol] + H+ [cytosol] + Maltohexaose [cytosol]. maltohexaose transport via ABC system (periplasm), encoded by WP_100340145.1.
- Gly-Leu [extracellular space] + H2O [cytosol] + ATP [cytosol] → ADP [cytosol] + Phosphate [cytosol] + H+ [cytosol] + Gly-Leu [cytosol]. Gly-Leu ABC transporters (EC 3.A.1.5.-), encoded by WP_100342470.1.
- gly-glu-L [extracellular space] + H2O [cytosol] + ATP [cytosol] → ADP [cytosol] + Phosphate [cytosol] + H+ [cytosol] + gly-glu-L [cytosol]. Dipeptide transport via ABC system (gly-glu), encoded by WP_100342470.1.
- Ala-Gln [extracellular space] + H2O [cytosol] + ATP [cytosol] → ADP [cytosol] + Phosphate [cytosol] + H+ [cytosol] + Ala-Gln [cytosol]. oligopeptide-transporting ATPase (EC 3.6.3.23, 3.A.1.5.-), encoded by WP_100342470.1.
- met-L-ala-L [extracellular space] + H2O [cytosol] + ATP [cytosol] → ADP [cytosol] + Phosphate [cytosol] + H+ [cytosol] + met-L-ala-L [cytosol]. Dipeptide transport via ABC system (met-ala) (EC 3.A.1.5.-), encoded by WP_100342470.1.
- gly-asn-L [extracellular space] + H2O [cytosol] + ATP [cytosol] → gly-asn-L [cytosol] + ADP [cytosol] + Phosphate [cytosol] + H+ [cytosol]. Dipeptide transport via ABC system (gly-asn) (EC 3.A.1.5.-), encoded by WP_100342470.1.
- Ala-His [extracellular space] + H2O [cytosol] + ATP [cytosol] → ADP [cytosol] + Phosphate [cytosol] + H+ [cytosol] + Ala-His [cytosol]. oligopeptide-transporting ATPase (EC 3.6.3.23, 3.A.1.5.-), encoded by WP_100342470.1.
- D-Glucose [extracellular space] + H2O [cytosol] + ATP [cytosol] → ADP [cytosol] + Phosphate [cytosol] + D-Glucose [cytosol] + H+ [cytosol]. D-Glucose-ABC transport (EC 7.5.2.-), encoded by WP_100340145.1.
- Ubiquinone-8 [extracellular space] + H2O [cytosol] + D-Glucose [cytosol] → Ubiquinol-8 [extracellular space] + H+ [cytosol] + GLCN [cytosol]. Glucose dehydrogenase (ubiquinone-8 as acceptor) (periplasm), encoded by WP_100339393.1 or WP_100341510.1 or WP_100340878.1.
- Adenine [extracellular space] + H+ [extracellular space] ⇌ H+ [cytosol] + Adenine [cytosol]. adenine transport in via proton symport, encoded by WP_100341005.1.
- Ala-Ala [extracellular space] + H2O [cytosol] + ATP [cytosol] → ADP [cytosol] + Phosphate [cytosol] + H+ [cytosol] + Ala-Ala [cytosol]. D-alanyl-D-alanine (DalaDala) transport via ABC system (periplasm) (EC 3.6.3.23), encoded by WP_100342804.1 or WP_100342696.1 or WP_100341259.1.
- H2O [cytosol] → H2O [extracellular space]. H2Ot5, no gene assigned.
- fe3 [extracellular space] + H2O [cytosol] + ATP [cytosol] → fe3 [cytosol] + ADP [cytosol] + Phosphate [cytosol] + H+ [cytosol]. ATP phosphohydrolase (ferric-ion-transporting) (EC 3.6.3.30, 7.2.2.e), no gene assigned.
- O2 [extracellular space] ⇌ O2 [cytosol]. O2 transport via diffusion, no gene assigned.
- CO2 [extracellular space] ⇌ CO2 [cytosol]. CO2 transporter via diffusion, no gene assigned.
- Ca2+ [extracellular space] + H+ [cytosol] → Ca2+ [cytosol] + H+ [extracellular space]. calcium transport in/out via proton antiporter (EC 2.A.19.-.-), no gene assigned.
- H+ [extracellular space] + Thiamin [extracellular space] → H+ [cytosol] + Thiamin [cytosol]. Thiamine transporter, no gene assigned.
- 1,2-Diacyl-sn-glycerol dioctadecanoyl [extracellular space] → 1,2-Diacyl-sn-glycerol dioctadecanoyl [cytosol]. 1,2 diacylglycerol transport via flipping (periplasm to cytoplasm, n-C18:0), no gene assigned.
- H+ [cytosol] + fe3 [extracellular space] → H+ [extracellular space] + fe3 [cytosol]. TRANS-RXNBWI-115525, no gene assigned.
- Cu2+ [extracellular space] + H2O [cytosol] + ATP [cytosol] → Cu2+ [cytosol] + ADP [cytosol] + Phosphate [cytosol] + H+ [cytosol]. Copper transport via ABC system, encoded by WP_100339791.1 or WP_100341154.1.
- H2O [cytosol] + ATP [cytosol] + Cu2+ [cytosol] → ADP [cytosol] + Phosphate [cytosol] + Cu2+ [extracellular space] + H+ [cytosol]. Copper-transporting ATPase (EC 3.6.3.-, 3.6.3.4, 3.A.3.-.-), encoded by WP_100339791.1 or WP_100341154.1.
- Mg [cytosol] ⇌ Mg [extracellular space]. magnesium transport in/out via permease (no H+) (EC 1.A.35.-.-), encoded by WP_245856999.1.
- H2O [cytosol] + ATP [cytosol] + Mg [extracellular space] → ADP [cytosol] + Phosphate [cytosol] + H+ [cytosol] + Mg [cytosol]. Mg2+-importing ATPase (EC 3.6.3.2, 7.2.2.m), no gene assigned.
- 2 H+ [cytosol] + Mg [extracellular space] → 2 H+ [extracellular space] + Mg [cytosol]. magnesium (Mg+2) transport in/out via proton antiport (periplasm), no gene assigned.

Genes: WP_100341005.1, WP_100341317.1, WP_100340990.1, WP_100341298.1, WP_100341067.1, WP_100340973.1, WP_100341154.1, WP_100342470.1, WP_100342505.1, WP_100339393.1, WP_100341510.1, WP_100340878.1, WP_100339791.1, WP_100342804.1, WP_100342696.1, WP_100341259.1, WP_100339415.1, WP_100342790.1, WP_100340674.1, WP_100340384.1, WP_100342744.1, WP_100341587.1, WP_100340813.1, WP_100341593.1, WP_100340440.1, WP_100339804.1, WP_100341066.1, WP_100340999.1, WP_100341002.1, WP_100339986.1, WP_100340447.1, WP_100339996.1, WP_100340672.1, WP_100339984.1, WP_100340457.1, WP_100339991.1, WP_100340667.1, WP_100340446.1, WP_100339987.1, WP_100339989.1, WP_100340456.1, WP_100339985.1, WP_100339993.1, WP_100340669.1, WP_100339994.1, WP_100340673.1, WP_100339997.1, WP_100339675.1, WP_100339992.1, WP_100340668.1, WP_100339988.1, WP_100339995.1, WP_245856895.1, WP_100339990.1, WP_100340145.1, WP_100342839.1, WP_100341760.1, WP_100339370.1, WP_100339371.1, WP_100339369.1, WP_100339736.1, WP_100341805.1, WP_100340964.1, WP_100340021.1, WP_100339661.1, WP_100340039.1, WP_100340036.1, WP_100340410.1, WP_245856999.1, WP_100341895.1, WP_100342206.1, WP_100341838.1, WP_100339383.1, WP_100342751.1, WP_100340037.1